Pyrimidine metabolism in Vibrio cholerae serotype O1 (strain ATCC 39541 / Ogawa 395 / O395)
Subsystem of Path2Models BMID000000141878, a genome-scale metabolic model of Vibrio cholerae serotype O1 (strain ATCC 39541 / Ogawa 395 / O395). It holds 76 reactions and 78 genes.
The model assigns no subsystems; reactions are grouped by the KEGG pathway of their KEGG reaction, so a group may be only a fragment of its pathway. Arrows are two-way because the pipeline did not curate directions.

1. ATP:UMP phosphotransferase (MNXR56029_i), EC 2.7.4.14, 2.7.4.22, 2.7.4.25, 2.7.4.4
   UDP + ADP <=> ATP + UMP(2-)  (intracellular)
   Genes: VC0395_A1849 or VC0395_A1506 or MetaCyc_GI4W_1917_MONOMER or MetaCyc_GI4W_1593_MONOMER

2. UMP:diphosphate phospho-alpha-D-ribosyltransferase (MNXR56037_i), EC 2.4.2.9
   uracil + 5-phosphoribosyl diphosphate <=> diphosphate(3-) + UMP(2-)  (intracellular)
   Genes: VC0395_A1818 or MetaCyc_GI4W_1886_MONOMER

3. Orotidine-5'-phosphate:diphosphate phospho-alpha-D-ribosyl-transferase (MNXR55810_i), EC 2.4.2.10
   orotate + 5-phosphoribosyl diphosphate <=> diphosphate(3-) + orotidine 5'-phosphate(3-)  (intracellular)
   Genes: VC0395_A2590 or MetaCyc_GI4W_2613_MONOMER

4. orotidine-5'-phosphate carboxy-lyase (UMP-forming) (MNXR3967_i), EC 4.1.1.23
   H(+) + orotidine 5'-phosphate(3-) <=> CO(2) + UMP(2-)  (intracellular)
   Genes: VC0395_A1501 or MetaCyc_GI4W_1588_MONOMER

5. ATP:uridine 5'-phosphotransferase (MNXR5306_i), EC 2.7.1.48
   H(+) + ADP + UMP(2-) <=> uridine + ATP  (intracellular)
   Genes: VC0395_A0556 or MetaCyc_GI4W_650_MONOMER

6. UTP:uridine 5'-phosphotransferase (MNXR59210_i), EC 2.7.1.48
   2 H(+) + UDP + UMP(2-) <=> UTP (3-) + uridine  (intracellular)
   Genes: VC0395_A0556

7. GTP:uridine 5'-phosphotransferase (MNXR56043_i), EC 2.7.1.48
   H(+) + uridine + GTP <=> H(+) + GDP(2-) + UMP(2-)  (intracellular)
   Genes: VC0395_A0556 or MetaCyc_GI4W_650_MONOMER

8. GTP:cytidine 5'-phosphotransferase (MNXR55181_i), EC 2.7.1.-, 2.7.1.48
   H(+) + cytidine + GTP <=> H(+) + GDP(2-) + CMP  (intracellular)
   Genes: VC0395_A0556

9. ITP:uridine 5'-phosphotransferase (MNXR56044_i), EC 2.7.1.48
   2 H(+) + UMP(2-) + IDP <=> uridine + ITP(3-)  (intracellular)
   Genes: VC0395_A0556

10. ITP:cytidine 5'-phosphotransferase (MNXR59209_i), EC 2.7.1.48
   2 H(+) + CMP + IDP <=> cytidine + ITP(3-)  (intracellular)
   Genes: VC0395_A0556

11. ATP:cytidine 5'-phosphotransferase (MNXR1376_i), EC 2.7.1.-, 2.7.1.48, 2.7.1.76
   H(+) + CMP + ADP <=> ATP + cytidine  (intracellular)
   Genes: VC0395_A0556

12. UTP:cytidine 5'-phosphotransferase (MNXR59163_i), EC 2.7.1.48
   2 H(+) + UDP + CMP <=> UTP (3-) + cytidine  (intracellular)
   Genes: VC0395_A0556

13. dATP:cytidine 5'-phosphotransferase (MNXR59265_i), EC 2.7.1.48
   H(+) + CMP + dADP <=> dATP + cytidine  (intracellular)
   Genes: VC0395_A0556

14. dGTP:cytidine 5'-phosphotransferase (MNXR59318_i), EC 2.7.1.48
   2 H(+) + CMP + dGDP <=> cytidine + dGTP(3-)  (intracellular)
   Genes: VC0395_A0556

15. dTTP:cytidine 5'-phosphotransferase (MNXR59319_i), EC 2.7.1.48
   2 H(+) + dTDP + CMP <=> cytidine + dTTP(3-)  (intracellular)
   Genes: VC0395_A0556

16. dCTP:cytidine 5'-phosphotransferase (MNXR59359_i), EC 2.7.1.48
   2 H(+) + CMP + dCDP <=> cytidine + dCTP(3-)  (intracellular)
   Genes: VC0395_A0556

17. dUTP:cytidine 5'-phosphotransferase (MNXR59360_i), EC 2.7.1.48
   2 H(+) + CMP + dUDP <=> cytidine + dUTP(3-)  (intracellular)
   Genes: VC0395_A0556

18. Cytidine-5'-monophosphate phosphohydrolase (MNXR3877_i), EC 3.1.3.1, 3.1.3.2, 3.1.3.5
   H2O + CMP <=> cytidine + phosphate  (intracellular)
   Genes: VC0395_0478 or VC0395_A0059 or VC0395_A1564 or VC0395_A1751

19. Cytidine aminohydrolase (MNXR1374_i), EC 3.5.4.5
   H(+) + H2O + cytidine <=> NH4(+) + uridine  (intracellular)
   Genes: VC0395_A0852 or MetaCyc_GI4W_942_MONOMER

20. UTP:ammonia ligase (ADP-forming) (MNXR1317_i), EC 6.3.4.2
   2 H(+) + CTP(3-) + ADP + phosphate <=> UTP (3-) + NH4(+) + ATP  (intracellular)
   Genes: VC0395_A2026

21. dCMP aminohydrolase (MNXR1461_i), EC 3.5.4.12, 3.5.4.14
   H(+) + H2O + dCMP(2-) <=> NH4(+) + dUMP  (intracellular)
   Genes: VC0395_0395 or MetaCyc_GI4W_3260_MONOMER

22. ATP:dUMP phosphotransferase (MNXR56041_i), EC 2.7.4.14, 2.7.4.22, 2.7.4.25, 2.7.4.4, 2.7.4.9, 2.7.4.-
   dUDP + ADP <=> dUMP + ATP  (intracellular)
   Genes: VC0395_A1602

23. ATP:deoxyuridine 5'-phosphotransferase (MNXR1812_i), EC 2.7.1.21, 2.7.1.76
   H(+) + dUMP + ADP <=> ATP + 2'-deoxyuridine  (intracellular)
   Genes: VC0395_A0736 or MetaCyc_GI4W_830_MONOMER

24. Deoxycytidine aminohydrolase (MNXR1478_i), EC 3.5.4.14, 3.5.4.5
   H(+) + H2O + 2'-deoxycytidine <=> NH4(+) + 2'-deoxyuridine  (intracellular)
   Genes: VC0395_A0852 or MetaCyc_GI4W_942_MONOMER

25. deoxyuridine:orthophosphate 2-deoxy-D-ribosyltransferase (MNXR1813_i), EC 2.4.2.1, 2.4.2.2, 2.4.2.23, 2.4.2.4
   2'-deoxyuridine + phosphate <=> uracil + 2-deoxy-alpha-D-ribose 1-phosphate(2-)  (intracellular)
   Genes: VC0395_0083 or VC0395_A1926 or VC0395_A1928 or MetaCyc_GI4W_1996_MONOMER

26. thymidine:phosphate deoxy-alpha-D-ribosyltransferase (MNXR5093_i), EC 2.4.2.2, 2.4.2.4
   thymidine + phosphate <=> thymine + 2-deoxy-alpha-D-ribose 1-phosphate(2-)  (intracellular)
   Genes: VC0395_A1928 or MetaCyc_GI4W_1996_MONOMER

27. Uridine:phosphate alpha-D-ribosyltransferase (MNXR4548_i), EC 2.4.2.2, 2.4.2.3
   uridine + phosphate <=> uracil + alpha-D-ribose 1-phosphate(2-)  (intracellular)
   Genes: VC0395_0004 or VC0395_A0552 or MetaCyc_GI4W_646_MONOMER or MetaCyc_GI4W_2869_MONOMER

28. Cytosine aminohydrolase (MNXR1306_i), EC 3.5.4.1
   H(+) + H2O + cytosine <=> NH4(+) + uracil  (intracellular)

29. dCTP aminohydrolase (MNXR1475_i), EC 3.5.4.13, 3.5.4.14
   H(+) + H2O + dCTP(3-) <=> NH4(+) + dUTP(3-)  (intracellular)

30. dUTP:uridine 5'-phosphotransferase (MNXR59355_i), EC 2.7.1.48
   2 H(+) + dUDP + UMP(2-) <=> uridine + dUTP(3-)  (intracellular)
   Genes: VC0395_A0556

31. 2'-Deoxyuridine 5'-triphosphate:oxydized-thioredoxin 2'-oxidoreductase (MNXR4651_i), EC 1.17.4.2
   thioredoxin disulfide + H2O + dUTP(3-) <=> UTP (3-) + thioredoxin  (intracellular)
   Genes: VC0395_0445

32. 2'-Deoxyuridine 5'-diphosphate:oxidized-thioredoxin 2'-oxidoreductase (MNXR55892_i), EC 1.17.4.1
   thioredoxin + UDP <=> thioredoxin disulfide + H2O + dUDP  (intracellular)
   Genes: VC0395_A0874 or VC0395_A0875 or MetaCyc_GI4W_964_MONOMER or MetaCyc_GI4W_965_MONOMER

33. ATP:dUDP phosphotransferase (MNXR55763_i), EC 2.7.4.6
   H(+) + ATP + dUDP <=> dUTP(3-) + ADP  (intracellular)
   Genes: VC0395_A0285 or MetaCyc_GI4W_385_MONOMER

34. dUTP nucleotidohydrolase (MNXR1816_i), EC 3.6.1.19, 3.6.1.23
   H2O + dUTP(3-) <=> H(+) + diphosphate(3-) + dUMP  (intracellular)
   Genes: VC0395_A0008

35. 5,10-Methylenetetrahydrofolate:dUMP C-methyltransferase (MNXR5095_i), EC 2.1.1.45
   (6R)-5,10-methylenetetrahydrofolate + dUMP <=> dTMP + dihydrofolate(2-)  (intracellular)
   Genes: VC0395_A0207 or MetaCyc_GI4W_314_MONOMER

36. ATP:dTMP phosphotransferase (MNXR55303_i), EC 2.7.4.12, 2.7.4.9
   dTDP + ADP <=> dTMP + ATP  (intracellular)
   Genes: VC0395_A1602 or MetaCyc_GI4W_1687_MONOMER

37. Thymidylate 5'-phosphohydrolase (MNXR3878_i), EC 3.1.3.35, 3.1.3.5
   H2O + dTMP <=> thymidine + phosphate  (intracellular)
   Genes: VC0395_0478 or VC0395_A0059 or VC0395_A1564 or VC0395_A1751

38. ATP:thymidine 5'-phosphotransferase (MNXR5091_i), EC 2.7.1.21
   H(+) + dTMP + ADP <=> ATP + thymidine  (intracellular)
   Genes: VC0395_A0736 or MetaCyc_GI4W_830_MONOMER

39. UTP:RNA uridylyltransferase (MNXR59158_i), EC 2.7.7.48, 2.7.7.52, 2.7.7.6
   diphosphate(3-) + A 3'-phosphopolynucleotide <=> UTP (3-) + A 3'-phosphopolynucleotide  (intracellular)
   Genes: VC0395_A2149 or VC0395_A2281 or VC0395_A2730 or VC0395_A2731

40. polyribonucleotide:phosphate uridylyltransferase (MNXR59153_i), EC 2.7.7.8
   UDP + A 3'-phosphopolynucleotide <=> A 3'-phosphopolynucleotide + phosphate  (intracellular)
   Genes: VC0395_A0178

41. CTP:RNA cytidylyltransferase (DNA-directed) (MNXR59157_i), EC 2.7.7.48, 2.7.7.6
   A 3'-phosphopolynucleotide + CTP(3-) <=> diphosphate(3-) + A 3'-phosphopolynucleotide  (intracellular)
   Genes: VC0395_A2149 or VC0395_A2281 or VC0395_A2730 or VC0395_A2731

42. polyribonucleotide:phosphate cytidylyltransferase (MNXR59155_i), EC 2.7.7.8
   CDP + A 3'-phosphopolynucleotide <=> A 3'-phosphopolynucleotide + phosphate  (intracellular)
   Genes: VC0395_A0178

43. Deoxycytidine triphosphate:DNA deoxynucleotidyltransferase (DNA-directed) (MNXR14584_i), EC 2.7.7.7
   diphosphate(3-) + DNA <=> dCTP(3-) + DNA  (intracellular)
   Genes: VC0395_A0187 or VC0395_A0476 or VC0395_A0572 or VC0395_A0909 or VC0395_A1601 or VC0395_A1825 or VC0395_A1836 or VC0395_A2084 or VC0395_A2409 or VC0395_A2506 or VC0395_A2692

44. dCTP:uridine 5'-phosphotransferase (MNXR59354_i), EC 2.7.1.48
   2 H(+) + dCDP + UMP(2-) <=> uridine + dCTP(3-)  (intracellular)
   Genes: VC0395_A0556

45. 2'-Deoxyuridine 5'-triphosphate:oxydized-thioredoxin 2'-oxidoreductase (MNXR4649_i), EC 1.17.4.2
   thioredoxin + CTP(3-) <=> thioredoxin disulfide + H2O + dCTP(3-)  (intracellular)
   Genes: VC0395_0445

46. ATP:dCDP phosphotransferase (MNXR55764_i), EC 2.7.4.6
   H(+) + ATP + dCDP <=> dCTP(3-) + ADP  (intracellular)
   Genes: VC0395_A0285 or MetaCyc_GI4W_385_MONOMER

47. NADPH:oxidized-thioredoxin oxidoreductase (MNXR5117_i), EC 1.6.4.5, 1.8.1.9
   H(+) + thioredoxin disulfide + NADPH <=> thioredoxin + NADP(+)  (intracellular)
   Genes: VC0395_A0803 or MetaCyc_GI4W_897_MONOMER

48. 2'-Deoxycytidine diphosphate:oxidized-thioredoxin 2'-oxidoreductase (MNXR55890_i), EC 1.17.4.1
   thioredoxin + CDP <=> thioredoxin disulfide + H2O + dCDP  (intracellular)
   Genes: VC0395_A0874 or VC0395_A0875

49. ATP:dCMP phosphotransferase (MNXR55188_i), EC 2.7.4.14, 2.7.4.25, 2.7.4.-
   dCDP + ADP <=> dCMP(2-) + ATP  (intracellular)
   Genes: VC0395_A1506 or MetaCyc_GI4W_1593_MONOMER

50. 2'-Deoxycytidine 5'-monophosphate phosphohydrolase (MNXR3876_i), EC 3.1.3.-, 3.1.3.5
   H2O + dCMP(2-) <=> 2'-deoxycytidine + phosphate  (intracellular)
   Genes: VC0395_0478 or VC0395_A0059 or VC0395_A1564 or VC0395_A1751

51. dCDP nucleotidohydrolase (MNXR55753_i), EC 3.6.1.12, 3.6.1.15, 3.6.1.19, 3.6.1.6, 3.6.1.9
   H2O + dCDP <=> H(+) + dCMP(2-) + phosphate  (intracellular)
   Genes: VC0395_A1506

52. dATP:uridine 5'-phosphotransferase (MNXR59266_i), EC 2.7.1.48
   H(+) + dADP + UMP(2-) <=> dATP + uridine  (intracellular)
   Genes: VC0395_A0556

53. dGTP:uridine 5'-phosphotransferase (MNXR59295_i), EC 2.7.1.48
   2 H(+) + dGDP + UMP(2-) <=> uridine + dGTP(3-)  (intracellular)
   Genes: VC0395_A0556

54. dTTP:uridine 5'-phosphotransferase (MNXR59320_i), EC 2.7.1.48
   2 H(+) + dTDP + UMP(2-) <=> uridine + dTTP(3-)  (intracellular)
   Genes: VC0395_A0556

55. deoxythymidine triphosphate:DNA deoxynucleotidyltransferase (DNA-directed) (MNXR14585_i), EC 2.7.7.7
   diphosphate(3-) + DNA <=> dTTP(3-) + DNA  (intracellular)
   Genes: VC0395_A0187 or VC0395_A0476 or VC0395_A0572 or VC0395_A0909 or VC0395_A1601 or VC0395_A1825 or VC0395_A1836 or VC0395_A2084 or VC0395_A2409 or VC0395_A2506 or VC0395_A2692

56. ATP:dTDP phosphotransferase (MNXR55761_i), EC 2.7.4.6
   H(+) + dTDP + ATP <=> dTTP(3-) + ADP  (intracellular)
   Genes: VC0395_A0285 or MetaCyc_GI4W_385_MONOMER

57. Uridine 5'-monophosphate phosphohydrolase (MNXR3875_i), EC 3.1.3.1, 3.1.3.2, 3.1.3.25, 3.1.3.31, 3.1.3.5, 3.1.4.16
   H2O + UMP(2-) <=> uridine + phosphate  (intracellular)
   Genes: VC0395_0478 or VC0395_A0059 or VC0395_A1564 or VC0395_A1751

58. Uridine triphosphate pyrophosphohydrolase (MNXR3903_i), EC 3.1.3.31, 3.1.4.1, 3.6.1.19, 3.6.1.23, 3.6.1.8, 3.6.1.9
   H(+) + diphosphate(3-) + UMP(2-) <=> UTP (3-) + H2O  (intracellular)
   Genes: VC0395_A2028 or VC0395_A0008

59. ATP:UDP phosphotransferase (MNXR55759_i), EC 2.7.4.6
   H(+) + UDP + ATP <=> UTP (3-) + ADP  (intracellular)
   Genes: VC0395_A0285 or MetaCyc_GI4W_385_MONOMER

60. UTP:L-glutamine amido-ligase (ADP-forming) (MNXR32700_i), EC 6.3.4.2
   2 H(+) + CTP(3-) + ADP + L-glutamate + phosphate <=> UTP (3-) + H2O + ATP + L-glutamine zwitterion  (intracellular)
   Genes: VC0395_A2026 or MetaCyc_GI4W_2094_MONOMER

61. hydrogen-carbonate:L-glutamine amido-ligase (ADP-forming, carbamate-phosphorylating) (MNXR33037_i), EC 6.3.5.5
   H2O + 2 ATP + L-glutamine zwitterion + bicarbonate <=> 2 H(+) + carbamoyl phosphate(2-) + 2 ADP + L-glutamate + phosphate  (intracellular)
   Genes: VC0395_A1967 or VC0395_A1968 or MetaCyc_GI4W_2035_MONOMER or MetaCyc_GI4W_2036_MONOMER

62. carbamoyl-phosphate:L-aspartate carbamoyltransferase (MNXR856_i), EC 2.1.3.2
   H(+) + N-carbamoyl-L-aspartate(2-) + phosphate <=> carbamoyl phosphate(2-) + L-aspartate(1-)  (intracellular)
   Genes: VC0395_A2092 or VC0395_A2093 or MetaCyc_GI4W_2152_MONOMER or MetaCyc_GI4W_2153_MONOMER

63. UTP phosphohydrolase (MNXR55756_i), EC 3.1.3.31, 3.1.3.8, 3.6.1.15, 3.6.1.28, 3.6.1.3, 3.6.1.39, 3.6.1.5, 3.6.1.6, 3.6.1.9, 3.6.3.44, 3.6.4.1, 3.6.4.12, 3.6.4.13, 3.6.4.2, 3.6.4.8, 3.6.4.9
   H(+) + H(+) + UDP + phosphate <=> UTP (3-) + H2O  (intracellular)

64. CTP diphosphohydrolase (diphosphate-forming) (MNXR3899_i), EC 3.6.1.-, 3.6.1.19, 3.6.1.8
   H2O + CTP(3-) <=> H(+) + diphosphate(3-) + CMP  (intracellular)
   Genes: VC0395_A2028

65. UDP-glucose glucophosphohydrolase (MNXR39729_i), EC 3.6.1.45, 3.6.1.8, 3.6.1.9
   H2O + UDP-D-glucose(2-) <=> 2 H(+) + UMP(2-) + alpha-D-glucose 1-phosphate(2-)  (intracellular)
   Genes: VC0395_A2028

66. UDP phosphohydrolase (MNXR55754_i), EC 3.1.3.31, 3.6.1.15, 3.6.1.22, 3.6.1.42, 3.6.1.5, 3.6.1.6, 3.6.1.9, 3.6.4.9
   UDP + H2O <=> H(+) + UMP(2-) + phosphate  (intracellular)

67. (S)-dihydroorotate:fumarate oxidoreductase (MNXR9364_i), EC 1.3.98.1
   orotate + succinate(2-) <=> (S)-dihydroorotate + fumarate(2-)  (intracellular)
   Genes: VC0395_A1098 or MetaCyc_GI4W_1188_MONOMER

68. (S)-dihydroorotate amidohydrolase (MNXR1576_i), EC 3.5.2.3
   H2O + (S)-dihydroorotate <=> H(+) + N-carbamoyl-L-aspartate(2-)  (intracellular)
   Genes: VC0395_0313 or MetaCyc_GI4W_3178_MONOMER

69. (S)-dihydroorotate:quinone oxidoreductase (MNXR59294_i), EC 1.3.5.2
   orotate + a quinol <=> a quinone + (S)-dihydroorotate  (intracellular)
   Genes: VC0395_A1098

70. (S)-dihydroorotate:NAD+ oxidoreductase (MNXR5700_i), EC 1.3.1.14, 1.3.3.2, 1.3.99.11
   H(+) + NADH(2-) + orotate <=> (S)-dihydroorotate + NAD(+)  (intracellular)
   Genes: VC0395_A1098

71. 2',3'-Cyclic UMP 3'-nucleotidohydrolase (MNXR34_i), EC 3.1.4.16
   H2O + 2',3'-cyclic UMP <=> H(+) + 3'-UMP  (intracellular)
   Genes: VC0395_A1992 or VC0395_A2139

72. 2',3'-Cyclic CMP 3'-nucleotidohydrolase (MNXR35_i), EC 3.1.4.16
   H2O + 2',3'-cyclic CMP <=> H(+) + 3'-CMP  (intracellular)
   Genes: VC0395_A1992 or VC0395_A2139

73. ATP:CDP phosphotransferase (MNXR55760_i), EC 2.7.4.3, 2.7.4.6
   H(+) + CDP + ATP <=> CTP(3-) + ADP  (intracellular)
   Genes: VC0395_A0285

74. CTP phosphohydrolase (MNXR55788_i), EC 3.1.3.2, 3.1.3.8, 3.1.4.16, 3.1.4.37, 3.6.1.15, 3.6.1.28, 3.6.1.3, 3.6.1.5, 3.6.1.6, 3.6.1.9, 3.6.3.44, 3.6.4.1, 3.6.4.12, 3.6.4.13, 3.6.4.2, 3.6.4.8, 3.6.4.9
   H2O + CTP(3-) <=> H(+) + CDP + phosphate  (intracellular)
   Genes: MetaCyc_GI4W_339_MONOMER

75. ATP:CMP phosphotransferase (MNXR55182_i), EC 2.7.4.14, 2.7.4.25, 2.7.4.3
   CDP + ADP <=> ATP + CMP  (intracellular)
   Genes: VC0395_A1506 or MetaCyc_GI4W_1593_MONOMER

76. CDP phosphohydrolase (MNXR59079_i), EC 3.1.3.2, 3.1.3.31, 3.1.4.16, 3.1.4.37, 3.6.1.15, 3.6.1.5, 3.6.1.6, 3.6.1.9, 3.6.4.9
   H2O + CDP <=> H(+) + CMP + phosphate  (intracellular)